Biosynthesis of amino acids - Vibrio atlanticus
KEGG pathway vsp01230
Organism: Vibrio atlanticus (Prokaryotes > Bacteria > other Gammaproteobacteria > Vibrio)
Derived from the reference map by orthology, which does not show that the pathway is active here.
Class: Pathway map

## Valine/isoleucine biosynthesis, pyruvate => valine / 2-oxobutanoate => isoleucine (module M00019, complete in this genome)
1) Pyruvate => (S)-2-Acetolactate. (S)-2-Acetolactate + CO2 <=> 2 Pyruvate (R00226, EC 2.2.1.6). Catalysed by acetolactate synthase I/II/III large subunit: VS_0388, VS_3143; acetolactate synthase I/III small subunit: VS_0389; acetolactate synthase II small subunit: VS_3144.
2) (S)-2-Acetolactate <=> 3-Hydroxy-3-methyl-2-oxobutanoic acid (R05071, EC 1.1.1.86). Catalysed by ketol-acid reductoisomerase: VS_0061.
3) 3-Hydroxy-3-methyl-2-oxobutanoic acid => (R)-2,3-Dihydroxy-3-methylbutanoate. (R)-2,3-Dihydroxy-3-methylbutanoate + NADP+ <=> 3-Hydroxy-3-methyl-2-oxobutanoic acid + NADPH + H+ (R04440, EC 1.1.1.86). Catalysed by ketol-acid reductoisomerase: VS_0061.
- Alternative to steps 2-3: (S)-2-Acetolactate => (R)-2,3-Dihydroxy-3-methylbutanoate. (R)-2,3-Dihydroxy-3-methylbutanoate + NADP+ <=> (S)-2-Acetolactate + NADPH + H+ (R04439, EC 1.1.1.86). Catalysed by ketol-acid reductoisomerase: VS_0061.
4) (R)-2,3-Dihydroxy-3-methylbutanoate => 3-Methyl-2-oxobutanoic acid. (R)-2,3-Dihydroxy-3-methylbutanoate <=> 3-Methyl-2-oxobutanoic acid + H2O (R04441, EC 4.2.1.9). Catalysed by dihydroxy-acid dehydratase: VS_3146.
5) 3-Methyl-2-oxobutanoic acid <=> L-Valine. L-Valine + 2-Oxoglutarate <=> 3-Methyl-2-oxobutanoic acid + L-Glutamate (R01214, EC 2.6.1.42). Catalysed by branched-chain amino acid aminotransferase: VS_3145.
6) New starting compound: 2-Oxobutanoate => (S)-2-Aceto-2-hydroxybutanoate. Pyruvate + 2-Oxobutanoate <=> (S)-2-Aceto-2-hydroxybutanoate + CO2 (R08648, EC 2.2.1.6). Catalysed by acetolactate synthase I/II/III large subunit: VS_0388, VS_3143; acetolactate synthase I/III small subunit: VS_0389; acetolactate synthase II small subunit: VS_3144.
7) (S)-2-Aceto-2-hydroxybutanoate <=> (R)-3-Hydroxy-3-methyl-2-oxopentanoate (R05069, EC 1.1.1.86). Catalysed by ketol-acid reductoisomerase: VS_0061.
8) (R)-3-Hydroxy-3-methyl-2-oxopentanoate => (R)-2,3-Dihydroxy-3-methylpentanoate. (R)-2,3-Dihydroxy-3-methylpentanoate + NADP+ <=> (R)-3-Hydroxy-3-methyl-2-oxopentanoate + NADPH + H+ (R05068, EC 1.1.1.86). Catalysed by ketol-acid reductoisomerase: VS_0061.
9) (R)-2,3-Dihydroxy-3-methylpentanoate => (S)-3-Methyl-2-oxopentanoic acid. (R)-2,3-Dihydroxy-3-methylpentanoate <=> (S)-3-Methyl-2-oxopentanoic acid + H2O (R05070, EC 4.2.1.9). Catalysed by dihydroxy-acid dehydratase: VS_3146.
10) (S)-3-Methyl-2-oxopentanoic acid <=> L-Isoleucine. L-Isoleucine + 2-Oxoglutarate <=> (S)-3-Methyl-2-oxopentanoic acid + L-Glutamate (R02199, EC 2.6.1.42). Catalysed by branched-chain amino acid aminotransferase: VS_3145.

## Lysine biosynthesis, succinyl-DAP pathway, aspartate => lysine (module M00016, complete in this genome)
1) L-Aspartate => 4-Phospho-L-aspartate. ATP + L-Aspartate <=> ADP + 4-Phospho-L-aspartate (R00480, EC 2.7.2.4). Catalysed by aspartate kinase: VS_0316, VS_2582, VS_II0069; bifunctional aspartokinase / homoserine dehydrogenase 1: VS_0483; bifunctional aspartokinase / homoserine dehydrogenase 2: VS_2893.
2) 4-Phospho-L-aspartate => L-Aspartate 4-semialdehyde. L-Aspartate 4-semialdehyde + Orthophosphate + NADP+ <=> 4-Phospho-L-aspartate + NADPH + H+ (R02291, EC 1.2.1.11). Catalysed by aspartate-semialdehyde dehydrogenase: VS_0901, VS_0955.
3) L-Aspartate 4-semialdehyde => (2S,4S)-4-Hydroxy-2,3,4,5-tetrahydrodipicolinate. L-Aspartate 4-semialdehyde + Pyruvate <=> (2S,4S)-4-Hydroxy-2,3,4,5-tetrahydrodipicolinate + H2O (R10147, EC 4.3.3.7). Catalysed by 4-hydroxy-tetrahydrodipicolinate synthase: VS_2305.
4) (2S,4S)-4-Hydroxy-2,3,4,5-tetrahydrodipicolinate => 2,3,4,5-Tetrahydrodipicolinate. 2,3,4,5-Tetrahydrodipicolinate + NAD+ + H2O <=> (2S,4S)-4-Hydroxy-2,3,4,5-tetrahydrodipicolinate + NADH + H+ (R04198, EC 1.17.1.8). Catalysed by 4-hydroxy-tetrahydrodipicolinate reductase: VS_0460. Alternatively: 2,3,4,5-Tetrahydrodipicolinate + NADP+ + H2O <=> (2S,4S)-4-Hydroxy-2,3,4,5-tetrahydrodipicolinate + NADPH + H+ (R04199, EC 1.17.1.8). Catalysed by 4-hydroxy-tetrahydrodipicolinate reductase: VS_0460.
5) 2,3,4,5-Tetrahydrodipicolinate => N-Succinyl-2-L-amino-6-oxoheptanedioate. Succinyl-CoA + 2,3,4,5-Tetrahydrodipicolinate + H2O <=> CoA + N-Succinyl-2-L-amino-6-oxoheptanedioate (R04365, EC 2.3.1.117). Catalysed by 2,3,4,5-tetrahydropyridine-2,6-dicarboxylate N-succinyltransferase: VS_0666.
6) N-Succinyl-2-L-amino-6-oxoheptanedioate => N-Succinyl-LL-2,6-diaminoheptanedioate. N-Succinyl-LL-2,6-diaminoheptanedioate + 2-Oxoglutarate <=> N-Succinyl-2-L-amino-6-oxoheptanedioate + L-Glutamate (R04475, EC 2.6.1.17). Catalysed by acetylornithine/N-succinyldiaminopimelate aminotransferase: VS_2861.
7) N-Succinyl-LL-2,6-diaminoheptanedioate => LL-2,6-Diaminoheptanedioate. N-Succinyl-LL-2,6-diaminoheptanedioate + H2O <=> Succinate + LL-2,6-Diaminoheptanedioate (R02734, EC 3.5.1.18). Catalysed by succinyl-diaminopimelate desuccinylase: VS_0166, VS_2301.
8) LL-2,6-Diaminoheptanedioate <=> meso-2,6-Diaminoheptanedioate (R02735, EC 5.1.1.7). Catalysed by diaminopimelate epimerase: VS_3047.
9) meso-2,6-Diaminoheptanedioate => L-Lysine. meso-2,6-Diaminoheptanedioate <=> L-Lysine + CO2 (R00451, EC 4.1.1.20). Catalysed by diaminopimelate decarboxylase: VS_3048.

## Methionine biosynthesis, aspartate => homoserine => methionine (module M00017, complete in this genome)
1) L-Aspartate => 4-Phospho-L-aspartate. Reaction R00480 (VS_0316, VS_2582, VS_II0069, VS_0483, VS_2893), as in step 1 of module M00016.
2) 4-Phospho-L-aspartate => L-Aspartate 4-semialdehyde. Reaction R02291 (VS_0901, VS_0955), as in step 2 of module M00016.
3) L-Aspartate 4-semialdehyde => L-Homoserine. L-Homoserine + NAD+ <=> L-Aspartate 4-semialdehyde + NADH + H+ (R01773, EC 1.1.1.3). Catalysed by bifunctional aspartokinase / homoserine dehydrogenase 1: VS_0483; bifunctional aspartokinase / homoserine dehydrogenase 2: VS_2893. Alternatively: L-Homoserine + NADP+ <=> L-Aspartate 4-semialdehyde + NADPH + H+ (R01775, EC 1.1.1.3). Catalysed by bifunctional aspartokinase / homoserine dehydrogenase 1: VS_0483; bifunctional aspartokinase / homoserine dehydrogenase 2: VS_2893.
4) L-Homoserine => O-Succinyl-L-homoserine. Succinyl-CoA + L-Homoserine <=> CoA + O-Succinyl-L-homoserine (R01777, EC 2.3.1.46). Catalysed by homoserine O-succinyltransferase/O-acetyltransferase: VS_1677.
5) O-Succinyl-L-homoserine => L-Cystathionine. O-Succinyl-L-homoserine + L-Cysteine <=> L-Cystathionine + Succinate (R03260, EC 2.5.1.48). Catalysed by cystathionine gamma-synthase: VS_2894.
6) From the product of step 3: L-Homoserine => O-Phospho-L-homoserine. ATP + L-Homoserine <=> ADP + O-Phospho-L-homoserine (R01771, EC 2.7.1.39). Catalysed by homoserine kinase: VS_0484.
7) O-Phospho-L-homoserine => L-Cystathionine. Reaction R13363. No gene is listed for this step.
8) L-Cystathionine => L-Homocysteine. L-Cystathionine + H2O <=> L-Homocysteine + Ammonia + Pyruvate (R01286, EC 4.4.1.13). Catalysed by cysteine-S-conjugate beta-lyase: VS_1982; cysteine-S-conjugate beta-lyase: VS_II1466.
9) L-Homocysteine => L-Methionine. 5-Methyltetrahydrofolate + L-Homocysteine <=> Tetrahydrofolate + L-Methionine (R00946, EC 2.1.1.13). Catalysed by 5-methyltetrahydrofolate--homocysteine methyltransferase: VS_0315. Alternatively: 5-Methyltetrahydropteroyltri-L-glutamate + L-Homocysteine <=> Tetrahydropteroyltri-L-glutamate + L-Methionine (R04405, EC 2.1.1.14). Catalysed by 5-methyltetrahydropteroyltriglutamate--homocysteine methyltransferase: VS_1145, VS_1282.

## Histidine biosynthesis, PRPP => histidine (module M00026, complete in this genome)
1) 5-Phospho-alpha-D-ribose 1-diphosphate => 1-(5-Phospho-D-ribosyl)-ATP. 1-(5-Phospho-D-ribosyl)-ATP + Diphosphate <=> ATP + 5-Phospho-alpha-D-ribose 1-diphosphate (R01071, EC 2.4.2.17). Catalysed by ATP phosphoribosyltransferase: VS_2026.
2) 1-(5-Phospho-D-ribosyl)-ATP => Phosphoribosyl-AMP. 1-(5-Phospho-D-ribosyl)-ATP + H2O <=> Phosphoribosyl-AMP + Diphosphate (R04035, EC 3.6.1.31). Catalysed by phosphoribosyl-AMP cyclohydrolase / phosphoribosyl-ATP pyrophosphohydrolase: VS_2019.
3) Phosphoribosyl-AMP => 5-(5-Phospho-D-ribosylaminoformimino)-1-(5-phosphoribosyl)-imidazole-4-carboxamide. Phosphoribosyl-AMP + H2O <=> 5-(5-Phospho-D-ribosylaminoformimino)-1-(5-phosphoribosyl)-imidazole-4-carboxamide (R04037, EC 3.5.4.19). Catalysed by phosphoribosyl-AMP cyclohydrolase / phosphoribosyl-ATP pyrophosphohydrolase: VS_2019.
4) 5-(5-Phospho-D-ribosylaminoformimino)-1-(5-phosphoribosyl)-imidazole-4-carboxamide <=> N-(5'-Phospho-D-1'-ribulosylformimino)-5-amino-1-(5''-phospho-D-ribosyl)-4-imidazolecarboxamide (R04640, EC 5.3.1.16). Catalysed by phosphoribosylformimino-5-aminoimidazole carboxamide ribotide isomerase: VS_2021.
5) N-(5'-Phospho-D-1'-ribulosylformimino)-5-amino-1-(5''-phospho-D-ribosyl)-4-imidazolecarboxamide => D-erythro-1-(Imidazol-4-yl)glycerol 3-phosphate. N-(5'-Phospho-D-1'-ribulosylformimino)-5-amino-1-(5''-phospho-D-ribosyl)-4-imidazolecarboxamide + L-Glutamine <=> D-erythro-1-(Imidazol-4-yl)glycerol 3-phosphate + 1-(5'-Phosphoribosyl)-5-amino-4-imidazolecarboxamide + L-Glutamate (R04558, EC 4.3.2.10). Catalysed by imidazole glycerol-phosphate synthase subunit HisF: VS_2020; imidazole glycerol-phosphate synthase subunit HisH: VS_2022.
6) D-erythro-1-(Imidazol-4-yl)glycerol 3-phosphate => 3-(Imidazol-4-yl)-2-oxopropyl phosphate. D-erythro-1-(Imidazol-4-yl)glycerol 3-phosphate <=> 3-(Imidazol-4-yl)-2-oxopropyl phosphate + H2O (R03457, EC 4.2.1.19). Catalysed by imidazoleglycerol-phosphate dehydratase / histidinol-phosphatase: VS_2023.
7) 3-(Imidazol-4-yl)-2-oxopropyl phosphate => L-Histidinol phosphate. L-Histidinol phosphate + 2-Oxoglutarate <=> 3-(Imidazol-4-yl)-2-oxopropyl phosphate + L-Glutamate (R03243, EC 2.6.1.9). Catalysed by histidinol-phosphate aminotransferase: VS_1152, VS_2024.
8) L-Histidinol phosphate => L-Histidinol. L-Histidinol phosphate + H2O <=> L-Histidinol + Orthophosphate (R03013, EC 3.1.3.15). Catalysed by imidazoleglycerol-phosphate dehydratase / histidinol-phosphatase: VS_2023.
9) L-Histidinol => L-Histidinal. L-Histidinol + NAD+ <=> L-Histidinal + NADH + H+ (R03012, EC 1.1.1.23). Catalysed by histidinol dehydrogenase: VS_2025.
10) L-Histidinal => L-Histidine. L-Histidinal + H2O + NAD+ <=> L-Histidine + NADH + H+ (R01163, EC 1.1.1.23). Catalysed by histidinol dehydrogenase: VS_2025.

## Shikimate pathway, phosphoenolpyruvate + erythrose-4P => chorismate (module M00022, complete in this genome)
1) Phosphoenolpyruvate + D-Erythrose 4-phosphate => 2-Dehydro-3-deoxy-D-arabino-heptonate 7-phosphate. Phosphoenolpyruvate + D-Erythrose 4-phosphate + H2O <=> 2-Dehydro-3-deoxy-D-arabino-heptonate 7-phosphate + Orthophosphate (R01826, EC 2.5.1.54). Catalysed by 3-deoxy-7-phosphoheptulonate synthase: VS_0547, VS_1406, VS_II0387.
2) 2-Dehydro-3-deoxy-D-arabino-heptonate 7-phosphate => 3-Dehydroquinate. 2-Dehydro-3-deoxy-D-arabino-heptonate 7-phosphate <=> 3-Dehydroquinate + Orthophosphate (R03083, EC 4.2.3.4). Catalysed by 3-dehydroquinate synthase: VS_2871.
3) 3-Dehydroquinate => 3-Dehydroshikimate. 3-Dehydroquinate <=> 3-Dehydroshikimate + H2O (R03084, EC 4.2.1.10). Catalysed by 3-dehydroquinate dehydratase II: VS_2943.
4) 3-Dehydroshikimate => Shikimate. Shikimate + NADP+ <=> 3-Dehydroshikimate + NADPH + H+ (R02413, EC 1.1.1.25). Catalysed by shikimate dehydrogenase: VS_3117.
5) Shikimate => Shikimate 3-phosphate. ATP + Shikimate <=> ADP + Shikimate 3-phosphate (R02412, EC 2.7.1.71). Catalysed by shikimate kinase: VS_2872.
6) Shikimate 3-phosphate => 5-O-(1-Carboxyvinyl)-3-phosphoshikimate. Phosphoenolpyruvate + Shikimate 3-phosphate <=> Orthophosphate + 5-O-(1-Carboxyvinyl)-3-phosphoshikimate (R03460, EC 2.5.1.19). Catalysed by 3-phosphoshikimate 1-carboxyvinyltransferase: VS_1079.
7) 5-O-(1-Carboxyvinyl)-3-phosphoshikimate => Chorismate. 5-O-(1-Carboxyvinyl)-3-phosphoshikimate <=> Chorismate + Orthophosphate (R01714, EC 4.2.3.5). Catalysed by chorismate synthase: VS_0892.

## Tryptophan biosynthesis, chorismate => tryptophan (module M00023, complete in this genome)
1) Chorismate => Anthranilate. Chorismate + Ammonia <=> Anthranilate + Pyruvate + H2O (R00985, EC 4.1.3.27). Catalysed by anthranilate synthase component I: VS_1966; anthranilate synthase component II: VS_1967. Alternatively: Chorismate + L-Glutamine <=> Anthranilate + Pyruvate + L-Glutamate (R00986, EC 4.1.3.27). Catalysed by anthranilate synthase component I: VS_1966; anthranilate synthase component II: VS_1967.
2) Anthranilate => N-(5-Phospho-D-ribosyl)anthranilate. N-(5-Phospho-D-ribosyl)anthranilate + Diphosphate <=> Anthranilate + 5-Phospho-alpha-D-ribose 1-diphosphate (R01073, EC 2.4.2.18). Catalysed by anthranilate phosphoribosyltransferase: VS_1968.
3) N-(5-Phospho-D-ribosyl)anthranilate <=> 1-(2-Carboxyphenylamino)-1-deoxy-D-ribulose 5-phosphate (R03509, EC 5.3.1.24). Catalysed by indole-3-glycerol phosphate synthase / phosphoribosylanthranilate isomerase: VS_1969.
4) 1-(2-Carboxyphenylamino)-1-deoxy-D-ribulose 5-phosphate => Indoleglycerol phosphate. 1-(2-Carboxyphenylamino)-1-deoxy-D-ribulose 5-phosphate <=> Indoleglycerol phosphate + CO2 + H2O (R03508, EC 4.1.1.48). Catalysed by indole-3-glycerol phosphate synthase / phosphoribosylanthranilate isomerase: VS_1969.
5) Indoleglycerol phosphate => L-Tryptophan. L-Serine + Indoleglycerol phosphate <=> L-Tryptophan + D-Glyceraldehyde 3-phosphate + H2O (R02722, EC 4.2.1.20). Catalysed by tryptophan synthase alpha chain: VS_1971; tryptophan synthase beta chain: VS_1970.

## Glycolysis, core module involving three-carbon compounds (module M00002, complete in this genome)
1) Glycerone phosphate <=> D-Glyceraldehyde 3-phosphate. D-Glyceraldehyde 3-phosphate <=> Glycerone phosphate (R01015, EC 5.3.1.1). Catalysed by triosephosphate isomerase (TIM): VS_2912.
2) D-Glyceraldehyde 3-phosphate <=> 3-Phospho-D-glyceroyl phosphate. D-Glyceraldehyde 3-phosphate + Orthophosphate + NAD+ <=> 3-Phospho-D-glyceroyl phosphate + NADH + H+ (R01061, EC 1.2.1.12). Catalysed by glyceraldehyde 3-phosphate dehydrogenase (phosphorylating): VS_0932, VS_II0346.
3) 3-Phospho-D-glyceroyl phosphate <=> 3-Phospho-D-glycerate. ATP + 3-Phospho-D-glycerate <=> ADP + 3-Phospho-D-glyceroyl phosphate (R01512, EC 2.7.2.3). Catalysed by phosphoglycerate kinase: pgk (VS_2646).
4) 3-Phospho-D-glycerate <=> 2-Phospho-D-glycerate. 2-Phospho-D-glycerate <=> 3-Phospho-D-glycerate (R01518, EC 5.4.2.12). Catalysed by 2,3-bisphosphoglycerate-independent phosphoglycerate mutase: VS_0235.
5) 2-Phospho-D-glycerate <=> Phosphoenolpyruvate. 2-Phospho-D-glycerate <=> Phosphoenolpyruvate + H2O (R00658, EC 4.2.1.11). Catalysed by enolase 1/2/3: VS_2607.
6) Phosphoenolpyruvate => Pyruvate. ATP + Pyruvate <=> ADP + Phosphoenolpyruvate (R00200, EC 2.7.1.40). Catalysed by pyruvate kinase: VS_0392, VS_1037.

## Ornithine biosynthesis, glutamate => ornithine (module M00028, complete in this genome)
1) L-Glutamate => N-Acetyl-L-glutamate. Acetyl-CoA + L-Glutamate <=> CoA + N-Acetyl-L-glutamate (R00259, EC 2.3.1.1). Catalysed by argininosuccinate lyase / amino-acid N-acetyltransferase: VS_2885; amino-acid N-acetyltransferase: VS_0678; N-acetylglutamate synthase: VS_1588.
2) N-Acetyl-L-glutamate => N-Acetyl-L-glutamate 5-phosphate. ATP + N-Acetyl-L-glutamate <=> ADP + N-Acetyl-L-glutamate 5-phosphate (R02649, EC 2.7.2.8). Catalysed by acetylglutamate kinase: VS_2887.
3) N-Acetyl-L-glutamate 5-phosphate => N-Acetyl-L-glutamate 5-semialdehyde. N-Acetyl-L-glutamate 5-semialdehyde + Orthophosphate + NADP+ <=> N-Acetyl-L-glutamate 5-phosphate + NADPH + H+ (R03443, EC 1.2.1.38). Catalysed by N-acetyl-gamma-glutamyl-phosphate reductase: VS_2888.
4) N-Acetyl-L-glutamate 5-semialdehyde => N-Acetylornithine. N-Acetylornithine + 2-Oxoglutarate <=> N-Acetyl-L-glutamate 5-semialdehyde + L-Glutamate (R02283, EC 2.6.1.11). Catalysed by acetylornithine/N-succinyldiaminopimelate aminotransferase: VS_2861.
5) N-Acetylornithine => L-Ornithine. N-Acetylornithine + H2O <=> Acetate + L-Ornithine (R00669, EC 3.5.1.16). Catalysed by acetylornithine deacetylase: VS_2889.

## Pentose phosphate pathway, non-oxidative phase, fructose-6P => ribose-5P (module M00007, complete in this genome)
1) D-Fructose 6-phosphate + D-Glyceraldehyde 3-phosphate <=> D-Erythrose 4-phosphate + D-Xylulose 5-phosphate (R01067, EC 2.2.1.1). Catalysed by transketolase: tktA (VS_0168), VS_2654, VS_II0463.
2) D-Erythrose 4-phosphate + D-Fructose 6-phosphate <=> Sedoheptulose 7-phosphate + D-Glyceraldehyde 3-phosphate. Sedoheptulose 7-phosphate + D-Glyceraldehyde 3-phosphate <=> D-Erythrose 4-phosphate + D-Fructose 6-phosphate (R08575, EC 2.2.1.2). Catalysed by transaldolase: talB (VS_0169), VS_II0464.
3) Sedoheptulose 7-phosphate + D-Glyceraldehyde 3-phosphate <=> D-Ribose 5-phosphate + D-Xylulose 5-phosphate (R01641, EC 2.2.1.1). Catalysed by transketolase: tktA, VS_2654, VS_II0463.
4) D-Xylulose 5-phosphate <=> D-Ribulose 5-phosphate. D-Ribulose 5-phosphate <=> D-Xylulose 5-phosphate (R01529, EC 5.1.3.1). Catalysed by ribulose-phosphate 3-epimerase: VS_0172, VS_2868.
5) D-Ribulose 5-phosphate <=> D-Ribose 5-phosphate. D-Ribose 5-phosphate <=> D-Ribulose 5-phosphate (R01056, EC 5.3.1.6). Catalysed by ribose 5-phosphate isomerase A: VS_0167, VS_2639.

## Serine biosynthesis, glycerate-3P => serine (module M00020, complete in this genome)
1) 3-Phospho-D-glycerate <=> 3-Phosphonooxypyruvate. 3-Phospho-D-glycerate + NAD+ <=> 3-Phosphonooxypyruvate + NADH + H+ (R01513, EC 1.1.1.95). Catalysed by D-3-phosphoglycerate dehydrogenase / 2-oxoglutarate reductase: VS_1609, VS_2640.
2) 3-Phosphonooxypyruvate <=> O-Phospho-L-serine. O-Phospho-L-serine + 2-Oxoglutarate <=> 3-Phosphonooxypyruvate + L-Glutamate (R04173, EC 2.6.1.52). Catalysed by phosphoserine aminotransferase: VS_1824.
3) O-Phospho-L-serine => L-Serine. O-Phospho-L-serine + H2O <=> L-Serine + Orthophosphate (R00582, EC 3.1.3.3). Catalysed by phosphoserine phosphatase: VS_2458.

## Phenylalanine biosynthesis, chorismate => phenylpyruvate => phenylalanine (module M00024, complete in this genome)
1) Chorismate <=> Prephenate (R01715, EC 5.4.99.5). Catalysed by chorismate mutase / prephenate dehydratase: VS_0556; chorismate mutase / prephenate dehydrogenase: VS_0548.
2) Prephenate => Phenylpyruvate. Prephenate <=> Phenylpyruvate + H2O + CO2 (R01373, EC 4.2.1.51). Catalysed by chorismate mutase / prephenate dehydratase: VS_0556.
3) Phenylpyruvate => L-Phenylalanine. L-Phenylalanine + 2-Oxoglutarate <=> Phenylpyruvate + L-Glutamate (R00694, EC 2.6.1.1, 2.6.1.57, 2.6.1.9). Catalysed by aspartate aminotransferase: VS_II0715; histidinol-phosphate aminotransferase: VS_1152, VS_2024; aromatic-amino-acid transaminase: VS_1819.

## Tyrosine biosynthesis, chorismate => HPP => tyrosine (module M00025, complete in this genome)
1) Chorismate => Prephenate. Reaction R01715 (VS_0556, VS_0548), as in step 1 of module M00024.
2) Prephenate => 3-(4-Hydroxyphenyl)pyruvate. Prephenate + NAD+ <=> 3-(4-Hydroxyphenyl)pyruvate + CO2 + NADH + H+ (R01728, EC 1.3.1.12). Catalysed by chorismate mutase / prephenate dehydrogenase: VS_0548.
3) 3-(4-Hydroxyphenyl)pyruvate => L-Tyrosine. L-Tyrosine + 2-Oxoglutarate <=> 3-(4-Hydroxyphenyl)pyruvate + L-Glutamate (R00734, EC 2.6.1.1, 2.6.1.57, 2.6.1.9). Catalysed by aspartate aminotransferase: VS_II0715; histidinol-phosphate aminotransferase: VS_1152, VS_2024; aromatic-amino-acid transaminase: VS_1819.

## Citrate cycle, first carbon oxidation, oxaloacetate => 2-oxoglutarate (module M00010, complete in this genome)
1) Oxaloacetate + Acetyl-CoA => Citrate. Citrate + CoA <=> Acetyl-CoA + H2O + Oxaloacetate (R00351, EC 2.3.3.1, 2.3.3.5). Catalysed by citrate synthase: VS_2249; 2-methylcitrate synthase: VS_1344.
2) Citrate => Isocitrate. Citrate <=> cis-Aconitate + H2O (R01325, EC 4.2.1.3). Catalysed by aconitate hydratase 2 / 2-methylisocitrate dehydratase: VS_2522. Then: Isocitrate <=> cis-Aconitate + H2O (R01900, EC 4.2.1.3). Catalysed by aconitate hydratase 2 / 2-methylisocitrate dehydratase: VS_2522. Alternatively: Citrate <=> Isocitrate (R01324, EC 4.2.1.3). Catalysed by aconitate hydratase 2 / 2-methylisocitrate dehydratase: VS_2522.
3) Isocitrate => 2-Oxoglutarate. Isocitrate + NADP+ <=> Oxalosuccinate + NADPH + H+ (R01899, EC 1.1.1.42). Catalysed by isocitrate dehydrogenase: VS_1071. Then: Oxalosuccinate <=> 2-Oxoglutarate + CO2 (R00268, EC 1.1.1.42). Catalysed by isocitrate dehydrogenase: VS_1071. Alternatively: Isocitrate + NADP+ <=> 2-Oxoglutarate + CO2 + NADPH + H+ (R00267, EC 1.1.1.42). Catalysed by isocitrate dehydrogenase: VS_1071.

## Proline biosynthesis, glutamate => proline (module M00015, complete in this genome)
1) L-Glutamate => L-Glutamyl 5-phosphate. ATP + L-Glutamate <=> ADP + L-Glutamyl 5-phosphate (R00239, EC 2.7.2.11). Catalysed by glutamate 5-kinase: VS_2416.
2) L-Glutamyl 5-phosphate => L-Glutamate 5-semialdehyde. L-Glutamate 5-semialdehyde + Orthophosphate + NADP+ <=> L-Glutamyl 5-phosphate + NADPH + H+ (R03313, EC 1.2.1.41). Catalysed by glutamate-5-semialdehyde dehydrogenase: VS_2415.
3) L-Glutamate 5-semialdehyde => (S)-1-Pyrroline-5-carboxylate. L-Glutamate 5-semialdehyde <=> (S)-1-Pyrroline-5-carboxylate + H2O (R03314). Non-enzymatic.
4) (S)-1-Pyrroline-5-carboxylate => L-Proline. L-Proline + NADP+ <=> (S)-1-Pyrroline-5-carboxylate + NADPH + H+ (R01251, EC 1.5.1.2). Catalysed by pyrroline-5-carboxylate reductase: VS_2684.

## Arginine biosynthesis, ornithine => arginine (module M00844, complete in this genome)
1) Carbamoyl phosphate + L-Ornithine => L-Citrulline. Carbamoyl phosphate + L-Ornithine <=> Orthophosphate + L-Citrulline (R01398, EC 2.1.3.3). Catalysed by ornithine carbamoyltransferase: VS_2739, VS_2926.
2) L-Citrulline + L-Aspartate => N-(L-Arginino)succinate. ATP + L-Citrulline + L-Aspartate <=> AMP + Diphosphate + N-(L-Arginino)succinate (R01954, EC 6.3.4.5). Catalysed by argininosuccinate synthase: VS_2886.
3) N-(L-Arginino)succinate => L-Arginine + Fumarate. N-(L-Arginino)succinate <=> Fumarate + L-Arginine (R01086, EC 4.3.2.1). Catalysed by argininosuccinate lyase / amino-acid N-acetyltransferase: VS_2885.

## Cysteine biosynthesis, serine => cysteine (module M00021, complete in this genome)
1) L-Serine => O-Acetyl-L-serine. L-Serine + Acetyl-CoA <=> O-Acetyl-L-serine + CoA (R00586, EC 2.3.1.30). Catalysed by serine O-acetyltransferase: VS_0204.
2) O-Acetyl-L-serine + Hydrogen sulfide => L-Cysteine. O-Acetyl-L-serine + Hydrogen sulfide <=> L-Cysteine + Acetate (R00897, EC 2.5.1.47). Catalysed by cysteine synthase: VS_2289.

## Isoleucine biosynthesis, pyruvate => 2-oxobutanoate (module M00535, partly present)
1) Pyruvate => (R)-2-Methylmalate. Reaction R07399. No gene is listed for this step.
2) (R)-2-Methylmalate => 2-Methylmaleate. (R)-2-Methylmalate <=> 2-Methylmaleate + H2O (R03896, EC 4.2.1.35). Catalysed by 3-isopropylmalate/(R)-2-methylmalate dehydratase large subunit: VS_0378; 3-isopropylmalate/(R)-2-methylmalate dehydratase small subunit: VS_0377.
3) 2-Methylmaleate => D-erythro-3-Methylmalate. 2-Methylmaleate + H2O <=> D-erythro-3-Methylmalate (R03898, EC 4.2.1.35). Catalysed by 3-isopropylmalate/(R)-2-methylmalate dehydratase large subunit: VS_0378; 3-isopropylmalate/(R)-2-methylmalate dehydratase small subunit: VS_0377.
4) D-erythro-3-Methylmalate => 2-Oxobutanoate. 2-Oxobutanoate + CO2 + NADH + H+ <=> D-erythro-3-Methylmalate + NAD+ (R00994, EC 1.1.1.85). Catalysed by 3-isopropylmalate dehydrogenase: VS_0379.

## Cysteine biosynthesis, methionine => cysteine (module M00609, partly present)
1) L-Methionine => S-Adenosyl-L-methionine. Orthophosphate + Diphosphate + S-Adenosyl-L-methionine <=> ATP + L-Methionine + H2O (R00177, EC 2.5.1.6). Catalysed by S-adenosylmethionine synthetase: VS_2655.
2) S-Adenosyl-L-methionine => S-Adenosyl-L-homocysteine. Reaction R10404. No gene is listed for this step.
3) S-Adenosyl-L-homocysteine => S-Ribosyl-L-homocysteine. S-Adenosyl-L-homocysteine + H2O <=> S-Ribosyl-L-homocysteine + Adenine (R00194, EC 3.2.2.9). Catalysed by adenosylhomocysteine nucleosidase: VS_0468.
4) S-Ribosyl-L-homocysteine => L-Homocysteine. S-Ribosyl-L-homocysteine <=> (S)-4,5-Dihydroxypentane-2,3-dione + L-Homocysteine (R01291, EC 4.4.1.21). Catalysed by S-ribosylhomocysteine lyase: VS_2562.
5) L-Homocysteine => L-Cystathionine. Reaction R10305. No gene is listed for this step.
6) L-Cystathionine => L-Cysteine. Reaction R01001. No gene is listed for this step.

## Formaldehyde assimilation, ribulose monophosphate pathway (module M00345, partly present)
1) D-Ribulose 5-phosphate + Formaldehyde <=> D-arabino-Hex-3-ulose 6-phosphate. Reaction R05338. No gene is listed for this step.
2) D-arabino-Hex-3-ulose 6-phosphate <=> D-Fructose 6-phosphate. Reaction R05339. No gene is listed for this step.
3) D-Fructose 6-phosphate <=> D-Fructose 1,6-bisphosphate. ATP + D-Fructose 6-phosphate <=> ADP + D-Fructose 1,6-bisphosphate (R00756, EC 2.7.1.11). Catalysed by 6-phosphofructokinase 1: VS_2913.
4) D-Fructose 1,6-bisphosphate <=> D-Glyceraldehyde 3-phosphate. D-Fructose 1,6-bisphosphate <=> Glycerone phosphate + D-Glyceraldehyde 3-phosphate (R01068, EC 4.1.2.13). Catalysed by fructose-bisphosphate aldolase, class II: VS_2645.

## Further reactions
- N-Acetyl-L-citrulline => L-Citrulline. N-Acetyl-L-citrulline + H2O <=> Acetate + L-Citrulline (R09107, EC 3.5.1.16). Catalysed by acetylornithine deacetylase: VS_2889.
- L-Threonine => 2-Oxobutanoate. L-Threonine <=> 2-Oxobutanoate + Ammonia (R00996, EC 4.3.1.19). Catalysed by threonine dehydratase: VS_3147.
- O-Phospho-L-homoserine => L-Threonine. O-Phospho-L-homoserine + H2O <=> L-Threonine + Orthophosphate (R01466, EC 4.2.3.1). Catalysed by threonine synthase: VS_0485.
- Prephenate => L-Arogenate. Oxaloacetate + L-Arogenate <=> L-Aspartate + Prephenate (R01731, EC 2.6.1.57). Catalysed by aromatic-amino-acid transaminase: VS_1819.
- L-Arogenate => L-Phenylalanine. L-Arogenate <=> L-Phenylalanine + H2O + CO2 (R00691, EC 4.2.1.51). Catalysed by chorismate mutase / prephenate dehydratase: VS_0556.
- D-Ribose 5-phosphate => 5-Phospho-alpha-D-ribose 1-diphosphate. ATP + D-Ribose 5-phosphate <=> AMP + 5-Phospho-alpha-D-ribose 1-diphosphate (R01049, EC 2.7.6.1). Catalysed by ribose-phosphate pyrophosphokinase: VS_0748.
- L-Aspartate 4-semialdehyde => L-2,4-Diaminobutanoate. L-Glutamate + L-Aspartate 4-semialdehyde <=> 2-Oxoglutarate + L-2,4-Diaminobutanoate (R06977, EC 2.6.1.76). Catalysed by diaminobutyrate-2-oxoglutarate transaminase: VS_1947, VS_II0067.
- 3-Methyl-2-oxobutanoic acid => alpha-Isopropylmalate. alpha-Isopropylmalate + CoA <=> Acetyl-CoA + 3-Methyl-2-oxobutanoic acid + H2O (R01213, EC 2.3.3.13). Catalysed by 2-isopropylmalate synthase: VS_0380.
- alpha-Isopropylmalate => (2R,3S)-3-Isopropylmalate. (2R,3S)-3-Isopropylmalate <=> alpha-Isopropylmalate (R10170, EC 4.2.1.33). Catalysed by 3-isopropylmalate/(R)-2-methylmalate dehydratase large subunit: VS_0378; 3-isopropylmalate/(R)-2-methylmalate dehydratase small subunit: VS_0377.
- (2R,3S)-3-Isopropylmalate => 4-Methyl-2-oxopentanoate. (2R,3S)-3-Isopropylmalate + NAD+ <=> 4-Methyl-2-oxopentanoate + CO2 + NADH + H+ (R10052, EC 1.1.1.85). Catalysed by 3-isopropylmalate dehydrogenase: VS_0379.
- L-Aspartate <=> Oxaloacetate. L-Aspartate + 2-Oxoglutarate <=> Oxaloacetate + L-Glutamate (R00355, EC 2.6.1.1). Catalysed by aspartate aminotransferase: VS_II0715.
- L-Aspartate => L-Asparagine. ATP + L-Aspartate + L-Glutamine + H2O <=> AMP + Diphosphate + L-Asparagine + L-Glutamate (R00578, EC 6.3.5.4). Catalysed by asparagine synthase (glutamine-hydrolysing): VS_2264.
- L-Glutamate => L-Glutamine. ATP + L-Glutamate + Ammonia <=> ADP + Orthophosphate + L-Glutamine (R00253, EC 6.3.1.2). Catalysed by glutamine synthetase: VS_0121.
- L-Glutamine => L-Glutamate. 2 L-Glutamate + NADP+ <=> L-Glutamine + 2-Oxoglutarate + NADPH + H+ (R00114, EC 1.4.1.13). Catalysed by glutamate synthase (NADPH) large chain: gltB (VS_0471), VS_0474; glutamate synthase (NADPH) small chain: VS_0470, VS_0473.
- L-Threonine <=> Glycine. L-Threonine <=> Glycine + Acetaldehyde (R00751, EC 4.1.2.48). Catalysed by threonine aldolase: VS_II0638.
- Glycine <=> L-Serine. 5,10-Methylenetetrahydrofolate + Glycine + H2O <=> Tetrahydrofolate + L-Serine (R00945, EC 2.1.2.1). Catalysed by glycine hydroxymethyltransferase: VS_2373, VS_II0818.
- L-Serine => Pyruvate. L-Serine <=> Pyruvate + Ammonia (R00220, EC 4.3.1.17, 4.3.1.19). Catalysed by L-serine dehydratase: VS_1804, VS_II0414; threonine dehydratase: VS_3147.
- 2-Oxoglutarate <=> L-Glutamate. L-Alanine + 2-Oxoglutarate <=> Pyruvate + L-Glutamate (R00258, EC 2.6.1.2). Catalysed by alanine-synthesizing transaminase: VS_2193.
- (S)-1-Pyrroline-5-carboxylate => L-Proline. L-Proline + NAD+ <=> (S)-1-Pyrroline-5-carboxylate + NADH + H+ (R01248, EC 1.5.1.2). Catalysed by pyrroline-5-carboxylate reductase: VS_2684.
- O-Phospho-L-serine => L-Cysteine. O-Phospho-L-serine + Hydrogen sulfide <=> L-Cysteine + Orthophosphate (R07274, EC 2.5.1.47). Catalysed by cysteine synthase: VS_2289.
- L-Phenylalanine => L-Tyrosine. Tetrahydrobiopterin + L-Phenylalanine + Oxygen <=> Dihydrobiopterin + L-Tyrosine + H2O (R01795, EC 1.14.16.1). Catalysed by phenylalanine-4-hydroxylase: VS_II1509.
- L-Histidinol => L-Histidine. L-Histidinol + 2 NAD+ + H2O <=> L-Histidine + 2 NADH + 2 H+ (R01158, EC 1.1.1.23). Catalysed by histidinol dehydrogenase: VS_2025.
- L-Leucine <=> 4-Methyl-2-oxopentanoate. L-Leucine + 2-Oxoglutarate <=> 4-Methyl-2-oxopentanoate + L-Glutamate (R01090, EC 2.6.1.42). Catalysed by branched-chain amino acid aminotransferase: VS_3145.

## Modules complete in this genome
- Valine/isoleucine biosynthesis, pyruvate => valine / 2-oxobutanoate => isoleucine (M00019)
- Serine biosynthesis, glycerate-3P => serine (M00020)
- Cysteine biosynthesis, serine => cysteine (M00021)
- Shikimate pathway, phosphoenolpyruvate + erythrose-4P => chorismate (M00022)
- Tryptophan biosynthesis, chorismate => tryptophan (M00023)
- Phenylalanine biosynthesis, chorismate => phenylpyruvate => phenylalanine (M00024)
- Tyrosine biosynthesis, chorismate => HPP => tyrosine (M00025)
- Histidine biosynthesis, PRPP => histidine (M00026)
- Ornithine biosynthesis, glutamate => ornithine (M00028)
- Ectoine biosynthesis, aspartate => ectoine (M00033)
- Citrate cycle, first carbon oxidation, oxaloacetate => 2-oxoglutarate (M00010)
- Glycolysis, core module involving three-carbon compounds (M00002)
- PRPP biosynthesis, ribose-5P => PRPP (M00005)
- Pentose phosphate pathway, non-oxidative phase, fructose-6P => ribose-5P (M00007)
- Proline biosynthesis, glutamate => proline (M00015)
- Lysine biosynthesis, succinyl-DAP pathway, aspartate => lysine (M00016)
- Methionine biosynthesis, aspartate => homoserine => methionine (M00017)
- Threonine biosynthesis, aspartate => homoserine => threonine (M00018)
- Isoleucine biosynthesis, threonine => 2-oxobutanoate => isoleucine (M00570)
- Leucine biosynthesis, 2-oxoisovalerate => 2-oxoisocaproate (M00432)
- Arginine biosynthesis, ornithine => arginine (M00844)
